modelPP_EST (edkerk/pcSecYeastSpecies): Reactions with no subsystem (part 61 of 129)
Organism: Komagataella phaffii GS115
18090 reactions and 849 genes.

reaction | equation | compartment | EC | gene rule | PMID
NTD4_no_1_fwd_complex_formation | PAS_chr1-3_0130_folding → NTD4_no_1_fwd_complex | cytoplasm | - | - | -
NTRLASE_no_1_fwd_complex_formation | PAS_chr2-1_0037_folding → NTRLASE_no_1_fwd_complex | cytoplasm | - | - | -
NTRLASE_no_2_fwd_complex_formation | PAS_chr2-2_0070_folding → NTRLASE_no_2_fwd_complex | cytoplasm | - | - | -
NTRLASE_no_3_fwd_complex_formation | PAS_chr3_0743_folding → NTRLASE_no_3_fwd_complex | cytoplasm | - | - | -
OMPDC_no_1_fwd_complex_formation | PAS_chr3_0381_folding → OMPDC_no_1_fwd_complex | cytoplasm | - | - | -
ORNDC_no_1_fwd_complex_formation | PAS_chr3_0417_folding → ORNDC_no_1_fwd_complex | cytoplasm | - | - | -
ORNTA_no_1_fwd_complex_formation | PAS_chr3_0410_folding → ORNTA_no_1_fwd_complex | cytoplasm | - | - | -
ORPT_no_1_fwd_complex_formation | PAS_chr3_1197_folding → ORPT_no_1_fwd_complex | cytoplasm | - | - | -
ORPT_no_1_rvs_complex_formation | PAS_chr3_1197_folding → ORPT_no_1_rvs_complex | cytoplasm | - | - | -
PANTS_no_1_fwd_complex_formation | PAS_chr1-4_0198_folding → PANTS_no_1_fwd_complex | cytoplasm | - | - | -
PC_no_1_fwd_complex_formation | PAS_chr2-2_0024_folding → PC_no_1_fwd_complex | cytoplasm | - | - | -
PETHCT_no_1_fwd_complex_formation | PAS_chr4_0408_folding → PETHCT_no_1_fwd_complex | cytoplasm | - | - | -
PFK_no_1_fwd_complex_formation | PAS_chr1-4_0047_folding + PAS_chr2-1_0402_folding → PFK_no_1_fwd_complex | cytoplasm | - | - | -
PFK26_no_1_fwd_complex_formation | PAS_chr2-1_0870_folding → PFK26_no_1_fwd_complex | cytoplasm | - | - | -
PFK26_no_2_fwd_complex_formation | PAS_chr2-2_0060_folding → PFK26_no_2_fwd_complex | cytoplasm | - | - | -
PFK26_no_3_fwd_complex_formation | PAS_chr4_0266_folding → PFK26_no_3_fwd_complex | cytoplasm | - | - | -
PGCD_no_1_fwd_complex_formation | PAS_chr2-1_0657_folding → PGCD_no_1_fwd_complex | cytoplasm | - | - | -
PGI_no_1_fwd_complex_formation | PAS_chr3_0456_folding → PGI_no_1_fwd_complex | cytoplasm | - | - | -
PGI_no_1_rvs_complex_formation | PAS_chr3_0456_folding → PGI_no_1_rvs_complex | cytoplasm | - | - | -
PGK_no_1_fwd_complex_formation | PAS_chr1-4_0292_folding → PGK_no_1_fwd_complex | cytoplasm | - | - | -
PGK_no_1_rvs_complex_formation | PAS_chr1-4_0292_folding → PGK_no_1_rvs_complex | cytoplasm | - | - | -
PGL_no_2_fwd_complex_formation | PAS_chr3_1126_folding → PGL_no_2_fwd_complex | cytoplasm | - | - | -
PGM_no_1_fwd_complex_formation | PAS_chr3_0826_folding → PGM_no_1_fwd_complex | cytoplasm | - | - | -
PGM_no_1_rvs_complex_formation | PAS_chr3_0826_folding → PGM_no_1_rvs_complex | cytoplasm | - | - | -
PGM_no_2_fwd_complex_formation | PAS_chr1-1_0427_folding → PGM_no_2_fwd_complex | cytoplasm | - | - | -
PGM_no_2_rvs_complex_formation | PAS_chr1-1_0427_folding → PGM_no_2_rvs_complex | cytoplasm | - | - | -
PGM_no_3_fwd_complex_formation | PAS_chr2-2_0177_folding → PGM_no_3_fwd_complex | cytoplasm | - | - | -
PGM_no_3_rvs_complex_formation | PAS_chr2-2_0177_folding → PGM_no_3_rvs_complex | cytoplasm | - | - | -
PGM_no_4_fwd_complex_formation | PAS_chr3_0693_folding → PGM_no_4_fwd_complex | cytoplasm | - | - | -
PGM_no_4_rvs_complex_formation | PAS_chr3_0693_folding → PGM_no_4_rvs_complex | cytoplasm | - | - | -
PGMT_no_1_fwd_complex_formation | PAS_chr1-4_0264_folding → PGMT_no_1_fwd_complex | cytoplasm | - | - | -
PGMT_no_1_rvs_complex_formation | PAS_chr1-4_0264_folding → PGMT_no_1_rvs_complex | cytoplasm | - | - | -
PGMT_no_2_fwd_complex_formation | PAS_chr2-1_0771_folding → PGMT_no_2_fwd_complex | cytoplasm | - | - | -
PGMT_no_2_rvs_complex_formation | PAS_chr2-1_0771_folding → PGMT_no_2_rvs_complex | cytoplasm | - | - | -
PHETA1_no_1_fwd_complex_formation | PAS_chr1-4_0608_folding → PHETA1_no_1_fwd_complex | cytoplasm | - | - | -
PHETA1_no_1_rvs_complex_formation | PAS_chr1-4_0608_folding → PHETA1_no_1_rvs_complex | cytoplasm | - | - | -
PHETA1_no_2_fwd_complex_formation | PAS_chr4_0147_folding → PHETA1_no_2_fwd_complex | cytoplasm | - | - | -
PHETA1_no_2_rvs_complex_formation | PAS_chr4_0147_folding → PHETA1_no_2_rvs_complex | cytoplasm | - | - | -
PHETRS_no_1_fwd_complex_formation | PAS_chr3_0144_folding + PAS_chr4_0276_folding → PHETRS_no_1_fwd_complex | cytoplasm | - | - | -
PI45BPP_PP_no_1_fwd_complex_formation | PAS_chr4_0700_folding → PI45BPP_PP_no_1_fwd_complex | cytoplasm | - | - | -
PI45BP5P_no_2_fwd_complex_formation | PAS_chr2-1_0424_folding → PI45BP5P_no_2_fwd_complex | cytoplasm | - | - | -
PI45BP5P_no_3_fwd_complex_formation | PAS_chr2-1_0178_folding → PI45BP5P_no_3_fwd_complex | cytoplasm | - | - | -
PIN3K_PP_no_1_fwd_complex_formation | PAS_chr2-1_0557_folding → PIN3K_PP_no_1_fwd_complex | cytoplasm | - | - | -
PIN3K_PP_no_2_fwd_complex_formation | PAS_chr4_0478_folding → PIN3K_PP_no_2_fwd_complex | cytoplasm | - | - | -
PMANM_no_1_fwd_complex_formation | PAS_chr2-2_0053_folding → PMANM_no_1_fwd_complex | cytoplasm | - | - | -
PMANM_no_1_rvs_complex_formation | PAS_chr2-2_0053_folding → PMANM_no_1_rvs_complex | cytoplasm | - | - | -
PMDPHT_no_1_fwd_complex_formation | PAS_chr4_0137_folding → PMDPHT_no_1_fwd_complex | cytoplasm | - | - | -
PMEVK_no_1_fwd_complex_formation | PAS_chr2-2_0318_folding → PMEVK_no_1_fwd_complex | cytoplasm | - | - | -
PMPK_no_1_fwd_complex_formation | PAS_chr1-4_0141_folding → PMPK_no_1_fwd_complex | cytoplasm | - | - | -
PMPK_no_2_fwd_complex_formation | PAS_chr3_0842_folding → PMPK_no_2_fwd_complex | cytoplasm | - | - | -
PNTK_no_1_fwd_complex_formation | PAS_chr1-1_0324_folding → PNTK_no_1_fwd_complex | cytoplasm | - | - | -
PPA_no_1_fwd_complex_formation | PAS_chr1-3_0028_folding → PPA_no_1_fwd_complex | cytoplasm | - | - | -
PPA_no_3_fwd_complex_formation | PAS_chr2-1_0101_folding → PPA_no_3_fwd_complex | cytoplasm | - | - | -
PPBNGS_no_1_fwd_complex_formation | PAS_chr4_0418_folding → PPBNGS_no_1_fwd_complex | cytoplasm | - | - | -
PPCDC_no_1_fwd_complex_formation | PAS_chr2-1_0871_folding → PPCDC_no_1_fwd_complex | cytoplasm | - | - | -
PPCDC_no_2_fwd_complex_formation | PAS_chr3_1031_folding → PPCDC_no_2_fwd_complex | cytoplasm | - | - | -
PPM_no_1_fwd_complex_formation | PAS_chr1-4_0264_folding → PPM_no_1_fwd_complex | cytoplasm | - | - | -
PPM_no_1_rvs_complex_formation | PAS_chr1-4_0264_folding → PPM_no_1_rvs_complex | cytoplasm | - | - | -
PPND2_no_1_fwd_complex_formation | PAS_chr2-2_0317_folding → PPND2_no_1_fwd_complex | cytoplasm | - | - | -
PPNDH_no_1_fwd_complex_formation | PAS_chr4_0437_folding → PPNDH_no_1_fwd_complex | cytoplasm | - | - | -
PRAGSr_no_1_fwd_complex_formation | PAS_chr3_0770_folding → PRAGSr_no_1_fwd_complex | cytoplasm | - | - | -
PRAGSr_no_1_rvs_complex_formation | PAS_chr3_0770_folding → PRAGSr_no_1_rvs_complex | cytoplasm | - | - | -
PRAIi_no_1_fwd_complex_formation | PAS_chr1-3_0029_folding → PRAIi_no_1_fwd_complex | cytoplasm | - | - | -
PRAIS_no_1_fwd_complex_formation | PAS_chr2-1_0121_folding → PRAIS_no_1_fwd_complex | cytoplasm | - | - | -
PRAIS_no_2_fwd_complex_formation | PAS_chr3_0770_folding → PRAIS_no_2_fwd_complex | cytoplasm | - | - | -
PRAMPC_no_1_fwd_complex_formation | PAS_chr1-4_0160_folding → PRAMPC_no_1_fwd_complex | cytoplasm | - | - | -
PRASCS_no_1_fwd_complex_formation | PAS_chr1-4_0450_folding → PRASCS_no_1_fwd_complex | cytoplasm | - | - | -
PRASCS_no_1_rvs_complex_formation | PAS_chr1-4_0450_folding → PRASCS_no_1_rvs_complex | cytoplasm | - | - | -
PRATPP_no_1_fwd_complex_formation | PAS_chr1-4_0160_folding → PRATPP_no_1_fwd_complex | cytoplasm | - | - | -
PRFGS_no_1_fwd_complex_formation | PAS_chr1-4_0551_folding → PRFGS_no_1_fwd_complex | cytoplasm | - | - | -
PRMICIi_no_1_fwd_complex_formation | PAS_chr4_0343_folding → PRMICIi_no_1_fwd_complex | cytoplasm | - | - | -
PRPPS_no_1_fwd_complex_formation | PAS_chr2-2_0174_folding → PRPPS_no_1_fwd_complex | cytoplasm | - | - | -
PRPPS_no_1_rvs_complex_formation | PAS_chr2-2_0174_folding → PRPPS_no_1_rvs_complex | cytoplasm | - | - | -
PRPPS_no_2_fwd_complex_formation | PAS_chr3_0062_folding → PRPPS_no_2_fwd_complex | cytoplasm | - | - | -
PRPPS_no_2_rvs_complex_formation | PAS_chr3_0062_folding → PRPPS_no_2_rvs_complex | cytoplasm | - | - | -
PRPPS_no_3_fwd_complex_formation | PAS_chr1-1_0436_folding → PRPPS_no_3_fwd_complex | cytoplasm | - | - | -
PRPPS_no_3_rvs_complex_formation | PAS_chr1-1_0436_folding → PRPPS_no_3_rvs_complex | cytoplasm | - | - | -
PSCVTi_no_1_fwd_complex_formation | PAS_chr3_0506_folding → PSCVTi_no_1_fwd_complex | cytoplasm | - | - | -
PSERT_no_1_fwd_complex_formation | PAS_chr3_0566_folding → PSERT_no_1_fwd_complex | cytoplasm | - | - | -
PSP_L_no_1_fwd_complex_formation | PAS_chr4_0285_folding → PSP_L_no_1_fwd_complex | cytoplasm | - | - | -
PTPATi_no_1_fwd_complex_formation | PAS_chr4_0023_folding → PTPATi_no_1_fwd_complex | cytoplasm | - | - | -
PYK_no_1_fwd_complex_formation | PAS_chr2-1_0769_folding → PYK_no_1_fwd_complex | cytoplasm | - | - | -
PYRDC_no_1_fwd_complex_formation | PAS_chr3_0188_folding → PYRDC_no_1_fwd_complex | cytoplasm | - | - | -
PYRDC_no_2_fwd_complex_formation | PAS_chr1-1_0394_folding → PYRDC_no_2_fwd_complex | cytoplasm | - | - | -
RBFK_no_1_fwd_complex_formation | PAS_chr4_0996_folding → RBFK_no_1_fwd_complex | cytoplasm | - | - | -
RBFSa_no_1_fwd_complex_formation | PAS_chr4_0081_folding → RBFSa_no_1_fwd_complex | cytoplasm | - | - | -
RBFSa_no_2_fwd_complex_formation | PAS_chr3_1037_folding → RBFSa_no_2_fwd_complex | cytoplasm | - | - | -
RBFSb_no_1_fwd_complex_formation | PAS_chr4_0081_folding → RBFSb_no_1_fwd_complex | cytoplasm | - | - | -
RBK_no_1_fwd_complex_formation | PAS_chr3_0604_folding → RBK_no_1_fwd_complex | cytoplasm | - | - | -
RNDR1_no_2_fwd_complex_formation | PAS_chr2-1_0209_folding → RNDR1_no_2_fwd_complex | cytoplasm | - | - | -
RNDR2_no_2_fwd_complex_formation | PAS_chr2-1_0209_folding → RNDR2_no_2_fwd_complex | cytoplasm | - | - | -
RPI_no_1_fwd_complex_formation | PAS_chr4_0212_folding → RPI_no_1_fwd_complex | cytoplasm | - | - | -
RPI_no_1_rvs_complex_formation | PAS_chr4_0212_folding → RPI_no_1_rvs_complex | cytoplasm | - | - | -
SACCD1_no_1_fwd_complex_formation | PAS_chr3_0528_folding → SACCD1_no_1_fwd_complex | cytoplasm | - | - | -
SACCD1_no_1_rvs_complex_formation | PAS_chr3_0528_folding → SACCD1_no_1_rvs_complex | cytoplasm | - | - | -
SADT_no_1_fwd_complex_formation | PAS_chr1-4_0253_folding → SADT_no_1_fwd_complex | cytoplasm | - | - | -
SERD_L_no_2_fwd_complex_formation | PAS_chr2-2_0408_folding → SERD_L_no_2_fwd_complex | cytoplasm | - | - | -
SERTRS_no_2_fwd_complex_formation | PAS_chr1-4_0463_folding → SERTRS_no_2_fwd_complex | cytoplasm | - | - | -
SFGTH_no_1_fwd_complex_formation | PAS_chr3_0867_folding → SFGTH_no_1_fwd_complex | cytoplasm | - | - | -
SFGTH_no_1_rvs_complex_formation | PAS_chr3_0867_folding → SFGTH_no_1_rvs_complex | cytoplasm | - | - | -
SHCHF_no_1_fwd_complex_formation | PAS_chr1-4_0222_folding → SHCHF_no_1_fwd_complex | cytoplasm | - | - | -
SHK3D_no_1_fwd_complex_formation | PAS_chr3_0506_folding → SHK3D_no_1_fwd_complex | cytoplasm | - | - | -
SHKK_no_1_fwd_complex_formation | PAS_chr3_0506_folding → SHKK_no_1_fwd_complex | cytoplasm | - | - | -
SLCBK1_no_1_fwd_complex_formation | PAS_chr3_0399_folding → SLCBK1_no_1_fwd_complex | cytoplasm | - | - | -
SLCBK2_no_1_fwd_complex_formation | PAS_chr3_0399_folding → SLCBK2_no_1_fwd_complex | cytoplasm | - | - | -
SPMS_no_1_fwd_complex_formation | PAS_chr2-1_0885_folding → SPMS_no_1_fwd_complex | cytoplasm | - | - | -
SPMS_no_2_fwd_complex_formation | PAS_chr4_0648_folding → SPMS_no_2_fwd_complex | cytoplasm | - | - | -
SPRMS_no_1_fwd_complex_formation | PAS_chr2-1_0885_folding → SPRMS_no_1_fwd_complex | cytoplasm | - | - | -
SPRMS_no_2_fwd_complex_formation | PAS_chr4_0648_folding → SPRMS_no_2_fwd_complex | cytoplasm | - | - | -
SULR_no_1_fwd_complex_formation | PAS_chr4_0369_folding → SULR_no_1_fwd_complex | cytoplasm | - | - | -
SULR_no_1_rvs_complex_formation | PAS_chr4_0369_folding → SULR_no_1_rvs_complex | cytoplasm | - | - | -
SULR_no_2_fwd_complex_formation | PAS_chr3_1084_folding → SULR_no_2_fwd_complex | cytoplasm | - | - | -
SULR_no_2_rvs_complex_formation | PAS_chr3_1084_folding → SULR_no_2_rvs_complex | cytoplasm | - | - | -
TALA_no_1_fwd_complex_formation | PAS_chr2-2_0337_folding → TALA_no_1_fwd_complex | cytoplasm | - | - | -
TALA_no_1_rvs_complex_formation | PAS_chr2-2_0337_folding → TALA_no_1_rvs_complex | cytoplasm | - | - | -
TAUDO_no_1_fwd_complex_formation | PAS_chr2-1_0014_folding → TAUDO_no_1_fwd_complex | cytoplasm | - | - | -
TAUDO_no_2_fwd_complex_formation | PAS_chr2-1_0198_folding → TAUDO_no_2_fwd_complex | cytoplasm | - | - | -
THFGLUS_no_1_fwd_complex_formation | PAS_chr1-4_0009_folding → THFGLUS_no_1_fwd_complex | cytoplasm | - | - | -
THFGLUS_no_1_rvs_complex_formation | PAS_chr1-4_0009_folding → THFGLUS_no_1_rvs_complex | cytoplasm | - | - | -
THFGLUS_no_2_fwd_complex_formation | PAS_chr4_0196_folding → THFGLUS_no_2_fwd_complex | cytoplasm | - | - | -
THFGLUS_no_2_rvs_complex_formation | PAS_chr4_0196_folding → THFGLUS_no_2_rvs_complex | cytoplasm | - | - | -
THRAi_no_1_fwd_complex_formation | PAS_chr4_0112_folding → THRAi_no_1_fwd_complex | cytoplasm | - | - | -
THRD_L_no_2_fwd_complex_formation | PAS_chr2-2_0408_folding → THRD_L_no_2_fwd_complex | cytoplasm | - | - | -
THRS_no_1_fwd_complex_formation | PAS_chr2-1_0269_folding → THRS_no_1_fwd_complex | cytoplasm | - | - | -
THRTRS_no_1_fwd_complex_formation | PAS_chr2-2_0238_folding → THRTRS_no_1_fwd_complex | cytoplasm | - | - | -
TKT1_no_1_fwd_complex_formation | PAS_chr1-4_0150_folding → TKT1_no_1_fwd_complex | cytoplasm | - | - | -
TKT1_no_1_rvs_complex_formation | PAS_chr1-4_0150_folding → TKT1_no_1_rvs_complex | cytoplasm | - | - | -
TKT1_no_2_fwd_complex_formation | PAS_chr3_0834_folding → TKT1_no_2_fwd_complex | cytoplasm | - | - | -
TKT1_no_2_rvs_complex_formation | PAS_chr3_0834_folding → TKT1_no_2_rvs_complex | cytoplasm | - | - | -
TKT1_no_3_fwd_complex_formation | PAS_chr3_0832_folding → TKT1_no_3_fwd_complex | cytoplasm | - | - | -
TKT1_no_3_rvs_complex_formation | PAS_chr3_0832_folding → TKT1_no_3_rvs_complex | cytoplasm | - | - | -
TKT2_no_1_fwd_complex_formation | PAS_chr1-4_0150_folding → TKT2_no_1_fwd_complex | cytoplasm | - | - | -
TKT2_no_1_rvs_complex_formation | PAS_chr1-4_0150_folding → TKT2_no_1_rvs_complex | cytoplasm | - | - | -
TKT2_no_2_fwd_complex_formation | PAS_chr3_0834_folding → TKT2_no_2_fwd_complex | cytoplasm | - | - | -
TKT2_no_2_rvs_complex_formation | PAS_chr3_0834_folding → TKT2_no_2_rvs_complex | cytoplasm | - | - | -
TKT2_no_3_fwd_complex_formation | PAS_chr3_0832_folding → TKT2_no_3_fwd_complex | cytoplasm | - | - | -
TKT2_no_3_rvs_complex_formation | PAS_chr3_0832_folding → TKT2_no_3_rvs_complex | cytoplasm | - | - | -
TMDPK_no_1_fwd_complex_formation | PAS_chr3_0052_folding → TMDPK_no_1_fwd_complex | cytoplasm | - | - | -
TMDS_no_1_fwd_complex_formation | PAS_chr3_0996_folding → TMDS_no_1_fwd_complex | cytoplasm | - | - | -
TMPPP_no_1_fwd_complex_formation | PAS_chr4_0065_folding → TMPPP_no_1_fwd_complex | cytoplasm | - | - | -
TMPPP_no_2_fwd_complex_formation | PAS_chr3_0843_folding → TMPPP_no_2_fwd_complex | cytoplasm | - | - | -
TPI_no_1_fwd_complex_formation | PAS_chr3_0951_folding → TPI_no_1_fwd_complex | cytoplasm | - | - | -
TPI_no_1_rvs_complex_formation | PAS_chr3_0951_folding → TPI_no_1_rvs_complex | cytoplasm | - | - | -
TRDR_no_1_fwd_complex_formation | PAS_chr2-2_0480_folding → TRDR_no_1_fwd_complex | cytoplasm | - | - | -
TREH_no_1_fwd_complex_formation | PAS_chr4_0816_folding → TREH_no_1_fwd_complex | cytoplasm | - | - | -
TRPO2_no_1_fwd_complex_formation | PAS_chr1-4_0083_folding → TRPO2_no_1_fwd_complex | cytoplasm | - | - | -
TRPS1_no_1_fwd_complex_formation | PAS_chr3_0634_folding → TRPS1_no_1_fwd_complex | cytoplasm | - | - | -
TRPS1_no_2_fwd_complex_formation | PAS_chr2-1_0679_folding → TRPS1_no_2_fwd_complex | cytoplasm | - | - | -
TRPTRS_no_1_fwd_complex_formation | PAS_chr3_0165_folding → TRPTRS_no_1_fwd_complex | cytoplasm | - | - | -
TYRTAi_no_1_fwd_complex_formation | PAS_chr1-4_0608_folding → TYRTAi_no_1_fwd_complex | cytoplasm | - | - | -
TYRTAi_no_2_fwd_complex_formation | PAS_chr4_0147_folding → TYRTAi_no_2_fwd_complex | cytoplasm | - | - | -
TYRTAi_no_3_fwd_complex_formation | PAS_chr4_0974_folding → TYRTAi_no_3_fwd_complex | cytoplasm | - | - | -
TYRTRS_no_1_fwd_complex_formation | PAS_chr4_0522_folding → TYRTRS_no_1_fwd_complex | cytoplasm | - | - | -
UDPACGLP_no_1_fwd_complex_formation | PAS_chr3_0676_folding → UDPACGLP_no_1_fwd_complex | cytoplasm | - | - | -
UDPACGLP_no_1_rvs_complex_formation | PAS_chr3_0676_folding → UDPACGLP_no_1_rvs_complex | cytoplasm | - | - | -
UGLYCHr_no_1_fwd_complex_formation | PAS_chr2-1_0292_folding → UGLYCHr_no_1_fwd_complex | cytoplasm | - | - | -
UGLYCHr_no_1_rvs_complex_formation | PAS_chr2-1_0292_folding → UGLYCHr_no_1_rvs_complex | cytoplasm | - | - | -
UMPK_no_1_fwd_complex_formation | PAS_chr2-1_0543_folding → UMPK_no_1_fwd_complex | cytoplasm | - | - | -
UMPK_no_1_rvs_complex_formation | PAS_chr2-1_0543_folding → UMPK_no_1_rvs_complex | cytoplasm | - | - | -
UNK3_no_1_fwd_complex_formation | PAS_chr1-4_0608_folding → UNK3_no_1_fwd_complex | cytoplasm | - | - | -
UNK3_no_2_fwd_complex_formation | PAS_chr4_0147_folding → UNK3_no_2_fwd_complex | cytoplasm | - | - | -
UPP3MT_no_1_fwd_complex_formation | PAS_chr1-3_0078_folding → UPP3MT_no_1_fwd_complex | cytoplasm | - | - | -
UPP3S_no_1_fwd_complex_formation | PAS_chr2-1_0533_folding → UPP3S_no_1_fwd_complex | cytoplasm | - | - | -
UPPDC1_no_1_fwd_complex_formation | PAS_chr3_0954_folding → UPPDC1_no_1_fwd_complex | cytoplasm | - | - | -
UREASE_no_1_fwd_complex_formation | PAS_chr4_0173_folding → UREASE_no_1_fwd_complex | cytoplasm | - | - | -
UREASE_no_1_rvs_complex_formation | PAS_chr4_0173_folding → UREASE_no_1_rvs_complex | cytoplasm | - | - | -
URIDK2r_no_1_fwd_complex_formation | PAS_chr3_0262_folding → URIDK2r_no_1_fwd_complex | cytoplasm | - | - | -
URIDK2r_no_1_rvs_complex_formation | PAS_chr3_0262_folding → URIDK2r_no_1_rvs_complex | cytoplasm | - | - | -
URIDK2r_no_2_fwd_complex_formation | PAS_chr2-1_0543_folding → URIDK2r_no_2_fwd_complex | cytoplasm | - | - | -
URIDK2r_no_2_rvs_complex_formation | PAS_chr2-1_0543_folding → URIDK2r_no_2_rvs_complex | cytoplasm | - | - | -
URIK1_no_1_fwd_complex_formation | PAS_chr2-1_0770_folding → URIK1_no_1_fwd_complex | cytoplasm | - | - | -
URIK2_no_1_fwd_complex_formation | PAS_chr2-1_0770_folding → URIK2_no_1_fwd_complex | cytoplasm | - | - | -
VALTRS_no_1_fwd_complex_formation | PAS_chr3_0754_folding → VALTRS_no_1_fwd_complex | cytoplasm | - | - | -
VALTRSm_no_1_fwd_complex_formation | PAS_chr3_0754_folding → VALTRSm_no_1_fwd_complex | cytoplasm | - | - | -
CCP2m_no_2_fwd_complex_formation | PAS_chr2-1_0115_folding → CCP2m_no_2_fwd_complex | cytoplasm | - | - | -
MCITL2m_no_1_fwd_complex_formation | PAS_chr1-4_0338_folding → MCITL2m_no_1_fwd_complex | cytoplasm | - | - | -
UTPH1_no_2_fwd_complex_formation | PAS_chr3_1255_folding → UTPH1_no_2_fwd_complex | cytoplasm | - | - | -
ACCOACrm_no_1_fwd_complex_formation | PAS_chr1-4_0249_folding → ACCOACrm_no_1_fwd_complex | cytoplasm | - | - | -
ACCOACrm_no_1_rvs_complex_formation | PAS_chr1-4_0249_folding → ACCOACrm_no_1_rvs_complex | cytoplasm | - | - | -
ALCD2irm_no_1_fwd_complex_formation | PAS_chr2-1_0472_folding → ALCD2irm_no_1_fwd_complex | cytoplasm | - | - | -
ALDD22x_no_1_fwd_complex_formation | PAS_chr2-1_0453_folding → ALDD22x_no_1_fwd_complex | cytoplasm | - | - | -
PLD_PP_no_1_fwd_complex_formation | PAS_chr3_0646_folding → PLD_PP_no_1_fwd_complex | cytoplasm | - | - | -
PPYRDC_no_1_fwd_complex_formation | PAS_chr3_0188_folding → PPYRDC_no_1_fwd_complex | cytoplasm | - | - | -
PPYRDC_no_2_fwd_complex_formation | PAS_chr3_0095_folding → PPYRDC_no_2_fwd_complex | cytoplasm | - | - | -
PPYRDC_no_3_fwd_complex_formation | PAS_chr4_0314_folding → PPYRDC_no_3_fwd_complex | cytoplasm | - | - | -
DAS_no_1_fwd_complex_formation | PAS_chr3_0832_folding → DAS_no_1_fwd_complex | cytoplasm | - | - | -
DAS_no_2_fwd_complex_formation | PAS_chr3_0834_folding → DAS_no_2_fwd_complex | cytoplasm | - | - | -
ERGSTGLCT_no_1_fwd_complex_formation | PAS_chr4_0167_folding → ERGSTGLCT_no_1_fwd_complex | cytoplasm | - | - | -
LALDO3_no_1_fwd_complex_formation | PAS_chr3_0744_folding → LALDO3_no_1_fwd_complex | cytoplasm | - | - | -
LALDO3_no_2_fwd_complex_formation | PAS_chr4_0336_folding → LALDO3_no_2_fwd_complex | cytoplasm | - | - | -
CYSTGS_no_1_fwd_complex_formation | PAS_chr2-1_0752_folding → CYSTGS_no_1_fwd_complex | cytoplasm | - | - | -
PIN4K_PP_no_1_fwd_complex_formation | PAS_chr1-4_0380_folding → PIN4K_PP_no_1_fwd_complex | cytoplasm | - | - | -
PIN4K_PP_no_2_fwd_complex_formation | PAS_chr1-3_0100_folding → PIN4K_PP_no_2_fwd_complex | cytoplasm | - | - | -
PI4P5K_PP_no_1_fwd_complex_formation | PAS_chr1-1_0457_folding → PI4P5K_PP_no_1_fwd_complex | cytoplasm | - | - | -
3MOPDC_no_1_fwd_complex_formation | PAS_chr1-1_0360_folding → 3MOPDC_no_1_fwd_complex | cytoplasm | - | - | -
SHCHD_no_1_fwd_complex_formation | PAS_chr1-4_0222_folding → SHCHD_no_1_fwd_complex | cytoplasm | - | - | -
2HPMBQMTm_no_1_fwd_complex_formation | PAS_chr2-1_0615_folding → 2HPMBQMTm_no_1_fwd_complex | cytoplasm | - | - | -
DABTDHR_no_1_fwd_complex_formation | PAS_chr4_0433_folding → DABTDHR_no_1_fwd_complex | cytoplasm | - | - | -
RMNDH_no_1_fwd_complex_formation | PAS_chr4_0338_folding → RMNDH_no_1_fwd_complex | cytoplasm | - | - | -
RMNDH_no_1_rvs_complex_formation | PAS_chr4_0338_folding → RMNDH_no_1_rvs_complex | cytoplasm | - | - | -
RHAMLAC_no_1_fwd_complex_formation | PAS_chr4_0339_folding → RHAMLAC_no_1_fwd_complex | cytoplasm | - | - | -
RHAMLAC_no_1_rvs_complex_formation | PAS_chr4_0339_folding → RHAMLAC_no_1_rvs_complex | cytoplasm | - | - | -
RHAMDH_no_1_fwd_complex_formation | PAS_chr1-4_0075_folding → RHAMDH_no_1_fwd_complex | cytoplasm | - | - | -
KDRALD_no_1_fwd_complex_formation | PAS_chr4_0341_folding → KDRALD_no_1_fwd_complex | cytoplasm | - | - | -
DHAKx_no_1_fwd_complex_formation | PAS_chr3_0841_folding → DHAKx_no_1_fwd_complex | cytoplasm | - | - | -
TKT2x_no_1_fwd_complex_formation | PAS_chr3_0834_folding → TKT2x_no_1_fwd_complex | cytoplasm | - | - | -
TKT2x_no_1_rvs_complex_formation | PAS_chr3_0834_folding → TKT2x_no_1_rvs_complex | cytoplasm | - | - | -
TKT2x_no_2_fwd_complex_formation | PAS_chr3_0832_folding → TKT2x_no_2_fwd_complex | cytoplasm | - | - | -
TKT2x_no_2_rvs_complex_formation | PAS_chr3_0832_folding → TKT2x_no_2_rvs_complex | cytoplasm | - | - | -
SHBPH_no_1_fwd_complex_formation | PAS_chr2-2_0177_folding → SHBPH_no_1_fwd_complex | cytoplasm | - | - | -
TKT1x_no_1_fwd_complex_formation | PAS_chr1-4_0150_folding → TKT1x_no_1_fwd_complex | cytoplasm | - | - | -
TKT1x_no_1_rvs_complex_formation | PAS_chr1-4_0150_folding → TKT1x_no_1_rvs_complex | cytoplasm | - | - | -
TKT1x_no_2_fwd_complex_formation | PAS_chr3_0834_folding → TKT1x_no_2_fwd_complex | cytoplasm | - | - | -
TKT1x_no_2_rvs_complex_formation | PAS_chr3_0834_folding → TKT1x_no_2_rvs_complex | cytoplasm | - | - | -
TKT1x_no_3_fwd_complex_formation | PAS_chr3_0832_folding → TKT1x_no_3_fwd_complex | cytoplasm | - | - | -
TKT1x_no_3_rvs_complex_formation | PAS_chr3_0832_folding → TKT1x_no_3_rvs_complex | cytoplasm | - | - | -
RPIx_no_1_fwd_complex_formation | PAS_chr4_0212_folding → RPIx_no_1_fwd_complex | cytoplasm | - | - | -
RPIx_no_1_rvs_complex_formation | PAS_chr4_0212_folding → RPIx_no_1_rvs_complex | cytoplasm | - | - | -
PAS_FragB_0040_OG_EROG_sec_Pmt2p_Pmt5p_Pmt1p_Pmt6p_Pmt4p_complex: PAS_FragB_0040_OG_EROG_Pmt2p_Pmt5p_Pmt1p_Pmt6p_Pmt4p_complex ER O-glycosylation | Dolichyl phosphate D-mannose + PAS_FragB_0040 → Dolichyl phosphate + PAS_FragB_0040_OG_M1 | endoplasmic reticulum | - | - | -
PAS_chr1-1_0044_OG_EROG_sec_Pmt2p_Pmt5p_Pmt1p_Pmt6p_Pmt4p_complex: PAS_chr1-1_0044_OG_EROG_Pmt2p_Pmt5p_Pmt1p_Pmt6p_Pmt4p_complex ER O-glycosylation | Dolichyl phosphate D-mannose + PAS_chr1-1_0044 → Dolichyl phosphate + PAS_chr1-1_0044_OG_M1 | endoplasmic reticulum | - | - | -
PAS_chr1-1_0069_OG_EROG_sec_Pmt2p_Pmt5p_Pmt1p_Pmt6p_Pmt4p_complex: PAS_chr1-1_0069_OG_EROG_Pmt2p_Pmt5p_Pmt1p_Pmt6p_Pmt4p_complex ER O-glycosylation | Dolichyl phosphate D-mannose + PAS_chr1-1_0069 → Dolichyl phosphate + PAS_chr1-1_0069_OG_M1 | endoplasmic reticulum | - | - | -
PAS_chr1-1_0103_OG_EROG_sec_Pmt2p_Pmt5p_Pmt1p_Pmt6p_Pmt4p_complex: PAS_chr1-1_0103_OG_EROG_Pmt2p_Pmt5p_Pmt1p_Pmt6p_Pmt4p_complex ER O-glycosylation | 2 Dolichyl phosphate D-mannose + PAS_chr1-1_0103 → 2 Dolichyl phosphate + PAS_chr1-1_0103_OG_M1 | endoplasmic reticulum | - | - | -
PAS_chr1-1_0220_OG_EROG_sec_Pmt2p_Pmt5p_Pmt1p_Pmt6p_Pmt4p_complex: PAS_chr1-1_0220_OG_EROG_Pmt2p_Pmt5p_Pmt1p_Pmt6p_Pmt4p_complex ER O-glycosylation | Dolichyl phosphate D-mannose + PAS_chr1-1_0220 → Dolichyl phosphate + PAS_chr1-1_0220_OG_M1 | endoplasmic reticulum | - | - | -
PAS_chr1-1_0286_Post_translation_PSTA_sec_RAC_complex | PAS_chr1-1_0286_peptide → PAS_chr1-1_0286_translocate_1 | cytoplasm | - | - | -
PAS_chr1-1_0286_Post_translation_PSTA_sec_Ssa1_Ydj1_Snl1_complex | H2O + ATP + PAS_chr1-1_0286_translocate_1 → H+ + Phosphate + ADP + PAS_chr1-1_0286_translocate_2 | cytoplasm | - | - | -
PAS_chr1-1_0286_Post_translation_PSTA_sec_SEC61SEC63C_complex | PAS_chr1-1_0286_translocate_2 → PAS_chr1-1_0286_translocate_3 | cytoplasm | - | - | -
PAS_chr1-1_0287_Post_translation_PSTA_sec_RAC_complex | PAS_chr1-1_0287_peptide → PAS_chr1-1_0287_translocate_1 | cytoplasm | - | - | -
PAS_chr1-1_0287_Post_translation_PSTA_sec_Ssa1_Ydj1_Snl1_complex | H2O + ATP + PAS_chr1-1_0287_translocate_1 → H+ + Phosphate + ADP + PAS_chr1-1_0287_translocate_2 | cytoplasm | - | - | -
PAS_chr1-1_0287_Post_translation_PSTA_sec_SEC61SEC63C_complex | PAS_chr1-1_0287_translocate_2 → PAS_chr1-1_0287_translocate_3 | cytoplasm | - | - | -
PAS_chr1-1_0299_folding_c: PAS_chr1-1_0299 folding into c | PAS_chr1-1_0299_peptide → PAS_chr1-1_0299_folding | cytoplasm | - | - | -
PAS_chr1-1_0299_misfold_c: PAS_chr1-1_0299 Misfolding | PAS_chr1-1_0299_folding → PAS_chr1-1_0299_misfolding | cytoplasm | - | - | -
PAS_chr1-1_0299_degradation_misfolding_c: PAS_chr1-1_0299 Misfolding | PAS_chr1-1_0299_misfolding → PAS_chr1-1_0299_subunit | cytoplasm | - | - | -
r_PAS_chr1-1_0299_subunit_degradation | 573 H2O + 573 ATP + PAS_chr1-1_0299_subunit → 573 H+ + 573 Phosphate + 31 L-Glutamine + 38 L-Glutamate + 573 ADP + 8 L-Methionine + 33 L-Serine + 19 L-Alanine + 24 L-Aspartate + 8 Glycine + 22 L-Asparagine + 15 L-Arginine + 3 L-Tryptophan + 13 L-Phenylalanine + 39 L-Lysine + 16 L-Tyrosine + 33 L-Threonine + 3 L-Cysteine + 61 L-Leucine + 9 L-Histidine + 23 L-Valine + 6 L-Proline + 38 L-Isoleucine | cytoplasm | - | - | -
PAS_chr1-1_0309_folding_c: PAS_chr1-1_0309 folding into c | PAS_chr1-1_0309_peptide → PAS_chr1-1_0309_folding | cytoplasm | - | - | -
PAS_chr1-1_0309_misfold_c: PAS_chr1-1_0309 Misfolding | PAS_chr1-1_0309_folding → PAS_chr1-1_0309_misfolding | cytoplasm | - | - | -
PAS_chr1-1_0309_degradation_misfolding_c: PAS_chr1-1_0309 Misfolding | PAS_chr1-1_0309_misfolding → PAS_chr1-1_0309_subunit | cytoplasm | - | - | -
r_PAS_chr1-1_0309_subunit_degradation | 750 H2O + 750 ATP + PAS_chr1-1_0309_subunit → 750 H+ + 750 Phosphate + 18 L-Glutamine + 45 L-Glutamate + 750 ADP + 14 L-Methionine + 53 L-Serine + 45 L-Alanine + 30 L-Aspartate + 49 Glycine + 16 L-Asparagine + 25 L-Arginine + 5 L-Tryptophan + 24 L-Phenylalanine + 34 L-Lysine + 23 L-Tyrosine + 31 L-Threonine + 7 L-Cysteine + 44 L-Leucine + 8 L-Histidine + 43 L-Valine + 28 L-Proline + 36 L-Isoleucine | cytoplasm | - | - | -
PAS_chr1-1_0313_folding_c: PAS_chr1-1_0313 folding into c | PAS_chr1-1_0313_peptide → PAS_chr1-1_0313_folding | cytoplasm | - | - | -
PAS_chr1-1_0313_misfold_c: PAS_chr1-1_0313 Misfolding | PAS_chr1-1_0313_folding → PAS_chr1-1_0313_misfolding | cytoplasm | - | - | -
PAS_chr1-1_0313_degradation_misfolding_c: PAS_chr1-1_0313 Misfolding | PAS_chr1-1_0313_misfolding → PAS_chr1-1_0313_subunit | cytoplasm | - | - | -
r_PAS_chr1-1_0313_subunit_degradation | 565 H2O + 565 ATP + PAS_chr1-1_0313_subunit → 565 H+ + 565 Phosphate + 11 L-Glutamine + 28 L-Glutamate + 565 ADP + 6 L-Methionine + 24 L-Serine + 35 L-Alanine + 32 L-Aspartate + 28 Glycine + 21 L-Asparagine + 22 L-Arginine + L-Tryptophan + 16 L-Phenylalanine + 29 L-Lysine + 13 L-Tyrosine + 27 L-Threonine + 9 L-Cysteine + 37 L-Leucine + 14 L-Histidine + 32 L-Valine + 16 L-Proline + 35 L-Isoleucine | cytoplasm | - | - | -
PAS_chr1-1_0323_folding_c: PAS_chr1-1_0323 folding into c | PAS_chr1-1_0323_peptide → PAS_chr1-1_0323_folding | cytoplasm | - | - | -
PAS_chr1-1_0323_misfold_c: PAS_chr1-1_0323 Misfolding | PAS_chr1-1_0323_folding → PAS_chr1-1_0323_misfolding | cytoplasm | - | - | -
PAS_chr1-1_0323_degradation_misfolding_c: PAS_chr1-1_0323 Misfolding | PAS_chr1-1_0323_misfolding → PAS_chr1-1_0323_subunit | cytoplasm | - | - | -
r_PAS_chr1-1_0323_subunit_degradation | 435 H2O + 435 ATP + PAS_chr1-1_0323_subunit → 435 H+ + 435 Phosphate + 14 L-Glutamine + 28 L-Glutamate + 435 ADP + 9 L-Methionine + 17 L-Serine + 11 L-Alanine + 19 L-Aspartate + 15 Glycine + 24 L-Asparagine + 13 L-Arginine + 2 L-Tryptophan + 24 L-Phenylalanine + 23 L-Lysine + 15 L-Tyrosine + 15 L-Threonine + 4 L-Cysteine + 37 L-Leucine + 6 L-Histidine + 18 L-Valine + 23 L-Proline + 19 L-Isoleucine | cytoplasm | - | - | -
PAS_chr1-1_0324_folding_c: PAS_chr1-1_0324 folding into c | PAS_chr1-1_0324_peptide → PAS_chr1-1_0324_folding | cytoplasm | - | - | -
PAS_chr1-1_0324_misfold_c: PAS_chr1-1_0324 Misfolding | PAS_chr1-1_0324_folding → PAS_chr1-1_0324_misfolding | cytoplasm | - | - | -
PAS_chr1-1_0324_degradation_misfolding_c: PAS_chr1-1_0324 Misfolding | PAS_chr1-1_0324_misfolding → PAS_chr1-1_0324_subunit | cytoplasm | - | - | -
r_PAS_chr1-1_0324_subunit_degradation | 505 H2O + 505 ATP + PAS_chr1-1_0324_subunit → 505 H+ + 505 Phosphate + 15 L-Glutamine + 21 L-Glutamate + 505 ADP + 7 L-Methionine + 37 L-Serine + 28 L-Alanine + 27 L-Aspartate + 31 Glycine + 25 L-Asparagine + 12 L-Arginine + 2 L-Tryptophan + 17 L-Phenylalanine + 24 L-Lysine + 13 L-Tyrosine + 16 L-Threonine + 3 L-Cysteine + 40 L-Leucine + 7 L-Histidine + 22 L-Valine + 9 L-Proline + 34 L-Isoleucine | cytoplasm | - | - | -
PAS_chr1-1_0341_Post_translation_PSTA_sec_RAC_complex | PAS_chr1-1_0341_peptide → PAS_chr1-1_0341_translocate_1 | cytoplasm | - | - | -
PAS_chr1-1_0341_Post_translation_PSTA_sec_Ssa1_Ydj1_Snl1_complex | H2O + ATP + PAS_chr1-1_0341_translocate_1 → H+ + Phosphate + ADP + PAS_chr1-1_0341_translocate_2 | cytoplasm | - | - | -
PAS_chr1-1_0341_Post_translation_PSTA_sec_SEC61SEC63C_complex | PAS_chr1-1_0341_translocate_2 → PAS_chr1-1_0341_translocate_3 | cytoplasm | - | - | -
PAS_chr1-1_0354_Post_translation_PSTA_sec_RAC_complex | PAS_chr1-1_0354_peptide → PAS_chr1-1_0354_translocate_1 | cytoplasm | - | - | -
PAS_chr1-1_0354_Post_translation_PSTA_sec_Ssa1_Ydj1_Snl1_complex | H2O + ATP + PAS_chr1-1_0354_translocate_1 → H+ + Phosphate + ADP + PAS_chr1-1_0354_translocate_2 | cytoplasm | - | - | -
PAS_chr1-1_0354_Post_translation_PSTA_sec_SEC61SEC63C_complex | PAS_chr1-1_0354_translocate_2 → PAS_chr1-1_0354_translocate_3 | cytoplasm | - | - | -
PAS_chr1-1_0357_folding_c: PAS_chr1-1_0357 folding into c | PAS_chr1-1_0357_peptide → PAS_chr1-1_0357_folding | cytoplasm | - | - | -
PAS_chr1-1_0357_misfold_c: PAS_chr1-1_0357 Misfolding | PAS_chr1-1_0357_folding → PAS_chr1-1_0357_misfolding | cytoplasm | - | - | -
PAS_chr1-1_0357_degradation_misfolding_c: PAS_chr1-1_0357 Misfolding | PAS_chr1-1_0357_misfolding → PAS_chr1-1_0357_subunit | cytoplasm | - | - | -
r_PAS_chr1-1_0357_subunit_degradation | 464 H2O + 464 ATP + PAS_chr1-1_0357_subunit → 464 H+ + 464 Phosphate + 7 L-Glutamine + 24 L-Glutamate + 464 ADP + 9 L-Methionine + 23 L-Serine + 25 L-Alanine + 22 L-Aspartate + 37 Glycine + 19 L-Asparagine + 9 L-Arginine + 6 L-Tryptophan + 16 L-Phenylalanine + 32 L-Lysine + 17 L-Tyrosine + 15 L-Threonine + 9 L-Cysteine + 21 L-Leucine + 6 L-Histidine + 22 L-Valine + 15 L-Proline + 24 L-Isoleucine | cytoplasm | - | - | -
PAS_chr1-1_0358_Post_translation_PSTA_sec_RAC_complex | PAS_chr1-1_0358_peptide → PAS_chr1-1_0358_translocate_1 | cytoplasm | - | - | -
PAS_chr1-1_0358_Post_translation_PSTA_sec_Ssa1_Ydj1_Snl1_complex | H2O + ATP + PAS_chr1-1_0358_translocate_1 → H+ + Phosphate + ADP + PAS_chr1-1_0358_translocate_2 | cytoplasm | - | - | -
PAS_chr1-1_0358_Post_translation_PSTA_sec_SEC61SEC63C_complex | PAS_chr1-1_0358_translocate_2 → PAS_chr1-1_0358_translocate_3 | cytoplasm | - | - | -
PAS_chr1-1_0360_folding_c: PAS_chr1-1_0360 folding into c | PAS_chr1-1_0360_peptide → PAS_chr1-1_0360_folding | cytoplasm | - | - | -
PAS_chr1-1_0360_misfold_c: PAS_chr1-1_0360 Misfolding | PAS_chr1-1_0360_folding → PAS_chr1-1_0360_misfolding | cytoplasm | - | - | -
PAS_chr1-1_0360_degradation_misfolding_c: PAS_chr1-1_0360 Misfolding | PAS_chr1-1_0360_misfolding → PAS_chr1-1_0360_subunit | cytoplasm | - | - | -
r_PAS_chr1-1_0360_subunit_degradation | 401 H2O + 401 ATP + PAS_chr1-1_0360_subunit → 401 H+ + 401 Phosphate + 6 L-Glutamine + 20 L-Glutamate + 401 ADP + 5 L-Methionine + 18 L-Serine + 20 L-Alanine + 22 L-Aspartate + 21 Glycine + 17 L-Asparagine + 11 L-Arginine + 7 L-Tryptophan + 8 L-Phenylalanine + 25 L-Lysine + 9 L-Tyrosine + 18 L-Threonine + 2 L-Cysteine + 35 L-Leucine + 5 L-Histidine + 21 L-Valine + 18 L-Proline + 22 L-Isoleucine | cytoplasm | - | - | -
PAS_chr1-1_0373_folding_c: PAS_chr1-1_0373 folding into c | PAS_chr1-1_0373_peptide → PAS_chr1-1_0373_folding | cytoplasm | - | - | -
PAS_chr1-1_0373_misfold_c: PAS_chr1-1_0373 Misfolding | PAS_chr1-1_0373_folding → PAS_chr1-1_0373_misfolding | cytoplasm | - | - | -
PAS_chr1-1_0373_degradation_misfolding_c: PAS_chr1-1_0373 Misfolding | PAS_chr1-1_0373_misfolding → PAS_chr1-1_0373_subunit | cytoplasm | - | - | -
r_PAS_chr1-1_0373_subunit_degradation | 963 H2O + 963 ATP + PAS_chr1-1_0373_subunit → 963 H+ + 963 Phosphate + 34 L-Glutamine + 49 L-Glutamate + 963 ADP + 11 L-Methionine + 40 L-Serine + 60 L-Alanine + 48 L-Aspartate + 28 Glycine + 44 L-Asparagine + 32 L-Arginine + 5 L-Tryptophan + 37 L-Phenylalanine + 74 L-Lysine + 38 L-Tyrosine + 29 L-Threonine + 7 L-Cysteine + 89 L-Leucine + 18 L-Histidine + 37 L-Valine + 20 L-Proline + 42 L-Isoleucine | cytoplasm | - | - | -
PAS_chr1-1_0389_folding_c: PAS_chr1-1_0389 folding into c | PAS_chr1-1_0389_peptide → PAS_chr1-1_0389_folding | cytoplasm | - | - | -
PAS_chr1-1_0389_misfold_c: PAS_chr1-1_0389 Misfolding | PAS_chr1-1_0389_folding → PAS_chr1-1_0389_misfolding | cytoplasm | - | - | -
PAS_chr1-1_0389_degradation_misfolding_c: PAS_chr1-1_0389 Misfolding | PAS_chr1-1_0389_misfolding → PAS_chr1-1_0389_subunit | cytoplasm | - | - | -
r_PAS_chr1-1_0389_subunit_degradation | 604 H2O + 604 ATP + PAS_chr1-1_0389_subunit → 604 H+ + 604 Phosphate + 14 L-Glutamine + 38 L-Glutamate + 604 ADP + 15 L-Methionine + 36 L-Serine + 32 L-Alanine + 32 L-Aspartate + 34 Glycine + 16 L-Asparagine + 27 L-Arginine + 5 L-Tryptophan + 18 L-Phenylalanine + 28 L-Lysine + 16 L-Tyrosine + 28 L-Threonine + 2 L-Cysteine + 53 L-Leucine + 10 L-Histidine + 22 L-Valine + 12 L-Proline + 28 L-Isoleucine | cytoplasm | - | - | -
PAS_chr1-1_0390_folding_c: PAS_chr1-1_0390 folding into c | PAS_chr1-1_0390_peptide → PAS_chr1-1_0390_folding | cytoplasm | - | - | -
PAS_chr1-1_0390_misfold_c: PAS_chr1-1_0390 Misfolding | PAS_chr1-1_0390_folding → PAS_chr1-1_0390_misfolding | cytoplasm | - | - | -
PAS_chr1-1_0390_degradation_misfolding_c: PAS_chr1-1_0390 Misfolding | PAS_chr1-1_0390_misfolding → PAS_chr1-1_0390_subunit | cytoplasm | - | - | -
r_PAS_chr1-1_0390_subunit_degradation | 716 H2O + 716 ATP + PAS_chr1-1_0390_subunit → 716 H+ + 716 Phosphate + 21 L-Glutamine + 46 L-Glutamate + 716 ADP + 9 L-Methionine + 31 L-Serine + 50 L-Alanine + 31 L-Aspartate + 39 Glycine + 10 L-Asparagine + 29 L-Arginine + 4 L-Tryptophan + 22 L-Phenylalanine + 41 L-Lysine + 22 L-Tyrosine + 36 L-Threonine + 9 L-Cysteine + 62 L-Leucine + 9 L-Histidine + 31 L-Valine + 23 L-Proline + 27 L-Isoleucine | cytoplasm | - | - | -
PAS_chr1-1_0391_Post_translation_PSTA_sec_RAC_complex | PAS_chr1-1_0391_peptide → PAS_chr1-1_0391_translocate_1 | cytoplasm | - | - | -
PAS_chr1-1_0391_Post_translation_PSTA_sec_Ssa1_Ydj1_Snl1_complex | H2O + ATP + PAS_chr1-1_0391_translocate_1 → H+ + Phosphate + ADP + PAS_chr1-1_0391_translocate_2 | cytoplasm | - | - | -
PAS_chr1-1_0391_Post_translation_PSTA_sec_SEC61SEC63C_complex | PAS_chr1-1_0391_translocate_2 → PAS_chr1-1_0391_translocate_3 | cytoplasm | - | - | -
PAS_chr1-1_0393_Post_translation_PSTA_sec_RAC_complex | PAS_chr1-1_0393_peptide → PAS_chr1-1_0393_translocate_1 | cytoplasm | - | - | -
PAS_chr1-1_0393_Post_translation_PSTA_sec_Ssa1_Ydj1_Snl1_complex | H2O + ATP + PAS_chr1-1_0393_translocate_1 → H+ + Phosphate + ADP + PAS_chr1-1_0393_translocate_2 | cytoplasm | - | - | -
PAS_chr1-1_0393_Post_translation_PSTA_sec_SEC61SEC63C_complex | PAS_chr1-1_0393_translocate_2 → PAS_chr1-1_0393_translocate_3 | cytoplasm | - | - | -
PAS_chr1-1_0394_folding_c: PAS_chr1-1_0394 folding into c | PAS_chr1-1_0394_peptide → PAS_chr1-1_0394_folding | cytoplasm | - | - | -
PAS_chr1-1_0394_misfold_c: PAS_chr1-1_0394 Misfolding | PAS_chr1-1_0394_folding → PAS_chr1-1_0394_misfolding | cytoplasm | - | - | -
PAS_chr1-1_0394_degradation_misfolding_c: PAS_chr1-1_0394 Misfolding | PAS_chr1-1_0394_misfolding → PAS_chr1-1_0394_subunit | cytoplasm | - | - | -
r_PAS_chr1-1_0394_subunit_degradation | 696 H2O + 696 ATP + PAS_chr1-1_0394_subunit → 696 H+ + 696 Phosphate + 22 L-Glutamine + 26 L-Glutamate + 696 ADP + 7 L-Methionine + 54 L-Serine + 31 L-Alanine + 34 L-Aspartate + 18 Glycine + 28 L-Asparagine + 20 L-Arginine + 2 L-Tryptophan + 33 L-Phenylalanine + 30 L-Lysine + 18 L-Tyrosine + 38 L-Threonine + 5 L-Cysteine + 63 L-Leucine + 7 L-Histidine + 36 L-Valine + 25 L-Proline + 40 L-Isoleucine | cytoplasm | - | - | -
PAS_chr1-1_0395_Post_translation_PSTA_sec_RAC_complex | PAS_chr1-1_0395_peptide → PAS_chr1-1_0395_translocate_1 | cytoplasm | - | - | -